A KEGG organism pathway
Organism: Loigolactobacillus backii (Prokaryotes > Bacteria > Bacilli > Loigolactobacillus)
Genes are placed on KEGG's reference pathway by orthology. The organism may not use every step.

Reaction sequence 1:
1. Pyruvate => (S)-2-Acetolactate. (S)-2-Acetolactate + CO2 <=> 2 Pyruvate (R00226, EC 2.2.1.6). Catalysed by acetolactate synthase I/II/III large subunit: AYR52_07900, AYR52_11600; acetolactate synthase I/III small subunit: AYR52_11605.
2. (S)-2-Acetolactate <=> 3-Hydroxy-3-methyl-2-oxobutanoic acid (R05071, EC 1.1.1.86). Catalysed by ketol-acid reductoisomerase: AYR52_11615.
3. 3-Hydroxy-3-methyl-2-oxobutanoic acid => (R)-2,3-Dihydroxy-3-methylbutanoate. (R)-2,3-Dihydroxy-3-methylbutanoate + NADP+ <=> 3-Hydroxy-3-methyl-2-oxobutanoic acid + NADPH + H+ (R04440, EC 1.1.1.86). Catalysed by ketol-acid reductoisomerase: AYR52_11615.
* Alternative to steps 2-3: (S)-2-Acetolactate => (R)-2,3-Dihydroxy-3-methylbutanoate. (R)-2,3-Dihydroxy-3-methylbutanoate + NADP+ <=> (S)-2-Acetolactate + NADPH + H+ (R04439, EC 1.1.1.86). Catalysed by ketol-acid reductoisomerase: AYR52_11615.
4. (R)-2,3-Dihydroxy-3-methylbutanoate => 3-Methyl-2-oxobutanoic acid. (R)-2,3-Dihydroxy-3-methylbutanoate <=> 3-Methyl-2-oxobutanoic acid + H2O (R04441, EC 4.2.1.9). Catalysed by dihydroxy-acid dehydratase: AYR52_11590.
5. 3-Methyl-2-oxobutanoic acid <=> L-Valine. L-Valine + 2-Oxoglutarate <=> 3-Methyl-2-oxobutanoic acid + L-Glutamate (R01214, EC 2.6.1.42). Catalysed by branched-chain amino acid aminotransferase: AYR52_11635.
6. New starting compound: 2-Oxobutanoate => (S)-2-Aceto-2-hydroxybutanoate. Pyruvate + 2-Oxobutanoate <=> (S)-2-Aceto-2-hydroxybutanoate + CO2 (R08648, EC 2.2.1.6). Catalysed by acetolactate synthase I/II/III large subunit: AYR52_07900, AYR52_11600; acetolactate synthase I/III small subunit: AYR52_11605.
7. (S)-2-Aceto-2-hydroxybutanoate <=> (R)-3-Hydroxy-3-methyl-2-oxopentanoate (R05069, EC 1.1.1.86). Catalysed by ketol-acid reductoisomerase: AYR52_11615.
8. (R)-3-Hydroxy-3-methyl-2-oxopentanoate => (R)-2,3-Dihydroxy-3-methylpentanoate. (R)-2,3-Dihydroxy-3-methylpentanoate + NADP+ <=> (R)-3-Hydroxy-3-methyl-2-oxopentanoate + NADPH + H+ (R05068, EC 1.1.1.86). Catalysed by ketol-acid reductoisomerase: AYR52_11615.
9. (R)-2,3-Dihydroxy-3-methylpentanoate => (S)-3-Methyl-2-oxopentanoic acid. (R)-2,3-Dihydroxy-3-methylpentanoate <=> (S)-3-Methyl-2-oxopentanoic acid + H2O (R05070, EC 4.2.1.9). Catalysed by dihydroxy-acid dehydratase: AYR52_11590.
10. (S)-3-Methyl-2-oxopentanoic acid <=> L-Isoleucine. L-Isoleucine + 2-Oxoglutarate <=> (S)-3-Methyl-2-oxopentanoic acid + L-Glutamate (R02199, EC 2.6.1.42). Catalysed by branched-chain amino acid aminotransferase: AYR52_11635.

Reaction sequence 2:
1. L-Aspartate => 4-Phospho-L-aspartate. ATP + L-Aspartate <=> ADP + 4-Phospho-L-aspartate (R00480, EC 2.7.2.4). Catalysed by aspartate kinase: AYR52_05465.
2. 4-Phospho-L-aspartate => L-Aspartate 4-semialdehyde. L-Aspartate 4-semialdehyde + Orthophosphate + NADP+ <=> 4-Phospho-L-aspartate + NADPH + H+ (R02291, EC 1.2.1.11). Catalysed by aspartate-semialdehyde dehydrogenase: AYR52_10615.
3. L-Aspartate 4-semialdehyde => (2S,4S)-4-Hydroxy-2,3,4,5-tetrahydrodipicolinate. L-Aspartate 4-semialdehyde + Pyruvate <=> (2S,4S)-4-Hydroxy-2,3,4,5-tetrahydrodipicolinate + H2O (R10147, EC 4.3.3.7). Catalysed by 4-hydroxy-tetrahydrodipicolinate synthase: AYR52_05180.
4. (2S,4S)-4-Hydroxy-2,3,4,5-tetrahydrodipicolinate => 2,3,4,5-Tetrahydrodipicolinate. 2,3,4,5-Tetrahydrodipicolinate + NAD+ + H2O <=> (2S,4S)-4-Hydroxy-2,3,4,5-tetrahydrodipicolinate + NADH + H+ (R04198, EC 1.17.1.8). Catalysed by 4-hydroxy-tetrahydrodipicolinate reductase: AYR52_03920. Alternatively: 2,3,4,5-Tetrahydrodipicolinate + NADP+ + H2O <=> (2S,4S)-4-Hydroxy-2,3,4,5-tetrahydrodipicolinate + NADPH + H+ (R04199, EC 1.17.1.8). Catalysed by 4-hydroxy-tetrahydrodipicolinate reductase: AYR52_03920.
5. 2,3,4,5-Tetrahydrodipicolinate => N-Acetyl-L-2-amino-6-oxopimelate. 2,3,4,5-Tetrahydrodipicolinate + Acetyl-CoA + H2O <=> N-Acetyl-L-2-amino-6-oxopimelate + CoA (R04364, EC 2.3.1.89). Catalysed by tetrahydrodipicolinate N-acetyltransferase: AYR52_02350.
6. N-Acetyl-L-2-amino-6-oxopimelate => N6-Acetyl-LL-2,6-diaminoheptanedioate. N6-Acetyl-LL-2,6-diaminoheptanedioate + 2-Oxoglutarate <=> N-Acetyl-L-2-amino-6-oxopimelate + L-Glutamate (R04467, EC 2.6.1.-). Catalysed by aminotransferase: AYR52_01105, AYR52_09060.
7. N6-Acetyl-LL-2,6-diaminoheptanedioate => LL-2,6-Diaminoheptanedioate. N6-Acetyl-LL-2,6-diaminoheptanedioate + H2O <=> Acetate + LL-2,6-Diaminoheptanedioate (R02733, EC 3.5.1.47). Catalysed by N-acetyldiaminopimelate deacetylase: AYR52_02355.
8. LL-2,6-Diaminoheptanedioate <=> meso-2,6-Diaminoheptanedioate (R02735, EC 5.1.1.7). Catalysed by diaminopimelate epimerase: AYR52_05365.
9. meso-2,6-Diaminoheptanedioate => L-Lysine. meso-2,6-Diaminoheptanedioate <=> L-Lysine + CO2 (R00451, EC 4.1.1.20). Catalysed by diaminopimelate decarboxylase: AYR52_03640.

Reaction sequence 3 (genes listed for only part of it):
1. L-Aspartate => 4-Phospho-L-aspartate. Reaction R00480 (AYR52_05465), as in step 1 of reaction sequence 2.
2. 4-Phospho-L-aspartate => L-Aspartate 4-semialdehyde. Reaction R02291 (AYR52_10615), as in step 2 of reaction sequence 2.
3. L-Aspartate 4-semialdehyde => L-Homoserine. L-Homoserine + NAD+ <=> L-Aspartate 4-semialdehyde + NADH + H+ (R01773, EC 1.1.1.3). Catalysed by homoserine dehydrogenase: AYR52_01375. Alternatively: L-Homoserine + NADP+ <=> L-Aspartate 4-semialdehyde + NADPH + H+ (R01775, EC 1.1.1.3). Catalysed by homoserine dehydrogenase: AYR52_01375.
4. L-Homoserine => O-Succinyl-L-homoserine. Succinyl-CoA + L-Homoserine <=> CoA + O-Succinyl-L-homoserine (R01777, EC 2.3.1.46). Catalysed by homoserine O-succinyltransferase/O-acetyltransferase: AYR52_02410.
5. O-Succinyl-L-homoserine => L-Cystathionine. O-Succinyl-L-homoserine + L-Cysteine <=> L-Cystathionine + Succinate (R03260, EC 2.5.1.48). Catalysed by cystathionine gamma-synthase: AYR52_00190.
6. From the product of step 3: L-Homoserine => O-Phospho-L-homoserine. ATP + L-Homoserine <=> ADP + O-Phospho-L-homoserine (R01771, EC 2.7.1.39). Catalysed by homoserine kinase: AYR52_01380, AYR52_01595.
7. O-Phospho-L-homoserine => L-Cystathionine. Reaction R13363. No gene is listed for this step.
8. L-Cystathionine => L-Homocysteine. L-Cystathionine + H2O <=> L-Homocysteine + Ammonia + Pyruvate (R01286, EC 4.4.1.13). Catalysed by cysteine-S-conjugate beta-lyase: AYR52_09945; cysteine-S-conjugate beta-lyase: AYR52_00515.
9. L-Homocysteine => L-Methionine. 5-Methyltetrahydropteroyltri-L-glutamate + L-Homocysteine <=> Tetrahydropteroyltri-L-glutamate + L-Methionine (R04405, EC 2.1.1.14). Catalysed by 5-methyltetrahydropteroyltriglutamate--homocysteine methyltransferase: AYR52_01865, AYR52_11240.

Reaction sequence 4:
1. 5-Phospho-alpha-D-ribose 1-diphosphate => 1-(5-Phospho-D-ribosyl)-ATP. 1-(5-Phospho-D-ribosyl)-ATP + Diphosphate <=> ATP + 5-Phospho-alpha-D-ribose 1-diphosphate (R01071, EC 2.4.2.17). Catalysed by ATP phosphoribosyltransferase: AYR52_11280; ATP phosphoribosyltransferase regulatory subunit: AYR52_11275.
2. 1-(5-Phospho-D-ribosyl)-ATP => Phosphoribosyl-AMP. 1-(5-Phospho-D-ribosyl)-ATP + H2O <=> Phosphoribosyl-AMP + Diphosphate (R04035, EC 3.6.1.31). Catalysed by phosphoribosyl-ATP pyrophosphohydrolase: AYR52_11315.
3. Phosphoribosyl-AMP => 5-(5-Phospho-D-ribosylaminoformimino)-1-(5-phosphoribosyl)-imidazole-4-carboxamide. Phosphoribosyl-AMP + H2O <=> 5-(5-Phospho-D-ribosylaminoformimino)-1-(5-phosphoribosyl)-imidazole-4-carboxamide (R04037, EC 3.5.4.19). Catalysed by phosphoribosyl-AMP cyclohydrolase: AYR52_11310.
4. 5-(5-Phospho-D-ribosylaminoformimino)-1-(5-phosphoribosyl)-imidazole-4-carboxamide <=> N-(5'-Phospho-D-1'-ribulosylformimino)-5-amino-1-(5''-phospho-D-ribosyl)-4-imidazolecarboxamide (R04640, EC 5.3.1.16). Catalysed by phosphoribosylformimino-5-aminoimidazole carboxamide ribotide isomerase: AYR52_11300.
5. N-(5'-Phospho-D-1'-ribulosylformimino)-5-amino-1-(5''-phospho-D-ribosyl)-4-imidazolecarboxamide => D-erythro-1-(Imidazol-4-yl)glycerol 3-phosphate. N-(5'-Phospho-D-1'-ribulosylformimino)-5-amino-1-(5''-phospho-D-ribosyl)-4-imidazolecarboxamide + L-Glutamine <=> D-erythro-1-(Imidazol-4-yl)glycerol 3-phosphate + 1-(5'-Phosphoribosyl)-5-amino-4-imidazolecarboxamide + L-Glutamate (R04558, EC 4.3.2.10). Catalysed by imidazole glycerol-phosphate synthase subunit HisF: AYR52_11305; imidazole glycerol-phosphate synthase subunit HisH: hisH (AYR52_11295).
6. D-erythro-1-(Imidazol-4-yl)glycerol 3-phosphate => 3-(Imidazol-4-yl)-2-oxopropyl phosphate. D-erythro-1-(Imidazol-4-yl)glycerol 3-phosphate <=> 3-(Imidazol-4-yl)-2-oxopropyl phosphate + H2O (R03457, EC 4.2.1.19). Catalysed by imidazoleglycerol-phosphate dehydratase: hisB (AYR52_11290).
7. 3-(Imidazol-4-yl)-2-oxopropyl phosphate => L-Histidinol phosphate. L-Histidinol phosphate + 2-Oxoglutarate <=> 3-(Imidazol-4-yl)-2-oxopropyl phosphate + L-Glutamate (R03243, EC 2.6.1.9). Catalysed by histidinol-phosphate aminotransferase: AYR52_11320.
8. L-Histidinol phosphate => L-Histidinol. L-Histidinol phosphate + H2O <=> L-Histidinol + Orthophosphate (R03013, EC 3.1.3.15). Catalysed by histidinol-phosphatase (PHP family): AYR52_11270.
9. L-Histidinol => L-Histidinal. L-Histidinol + NAD+ <=> L-Histidinal + NADH + H+ (R03012, EC 1.1.1.23). Catalysed by histidinol dehydrogenase: AYR52_11285.
10. L-Histidinal => L-Histidine. L-Histidinal + H2O + NAD+ <=> L-Histidine + NADH + H+ (R01163, EC 1.1.1.23). Catalysed by histidinol dehydrogenase: AYR52_11285.

Reaction sequence 5:
1. Glycerone phosphate <=> D-Glyceraldehyde 3-phosphate. D-Glyceraldehyde 3-phosphate <=> Glycerone phosphate (R01015, EC 5.3.1.1). Catalysed by triosephosphate isomerase (TIM): tpiA (AYR52_06600).
2. D-Glyceraldehyde 3-phosphate <=> 3-Phospho-D-glyceroyl phosphate. D-Glyceraldehyde 3-phosphate + Orthophosphate + NAD+ <=> 3-Phospho-D-glyceroyl phosphate + NADH + H+ (R01061, EC 1.2.1.12). Catalysed by glyceraldehyde 3-phosphate dehydrogenase (phosphorylating): AYR52_06610.
3. 3-Phospho-D-glyceroyl phosphate <=> 3-Phospho-D-glycerate. ATP + 3-Phospho-D-glycerate <=> ADP + 3-Phospho-D-glyceroyl phosphate (R01512, EC 2.7.2.3). Catalysed by phosphoglycerate kinase: AYR52_06605.
4. 3-Phospho-D-glycerate <=> 2-Phospho-D-glycerate. 2-Phospho-D-glycerate <=> 3-Phospho-D-glycerate (R01518, EC 5.4.2.11). Catalysed by 2,3-bisphosphoglycerate-dependent phosphoglycerate mutase: gpmA (AYR52_00525), AYR52_01600.
5. 2-Phospho-D-glycerate <=> Phosphoenolpyruvate. 2-Phospho-D-glycerate <=> Phosphoenolpyruvate + H2O (R00658, EC 4.2.1.11). Catalysed by enolase 1/2/3: AYR52_01060, AYR52_12500.
6. Phosphoenolpyruvate => Pyruvate. ATP + Pyruvate <=> ADP + Phosphoenolpyruvate (R00200, EC 2.7.1.40). Catalysed by pyruvate kinase: AYR52_04555.

Reaction sequence 6:
1. L-Glutamate => N-Acetyl-L-glutamate. Acetyl-CoA + L-Glutamate <=> CoA + N-Acetyl-L-glutamate (R00259, EC 2.3.1.1). Catalysed by glutamate N-acetyltransferase / amino-acid N-acetyltransferase: AYR52_08525.
2. N-Acetyl-L-glutamate => N-Acetyl-L-glutamate 5-phosphate. ATP + N-Acetyl-L-glutamate <=> ADP + N-Acetyl-L-glutamate 5-phosphate (R02649, EC 2.7.2.8). Catalysed by acetylglutamate kinase: AYR52_08520.
3. N-Acetyl-L-glutamate 5-phosphate => N-Acetyl-L-glutamate 5-semialdehyde. N-Acetyl-L-glutamate 5-semialdehyde + Orthophosphate + NADP+ <=> N-Acetyl-L-glutamate 5-phosphate + NADPH + H+ (R03443, EC 1.2.1.38). Catalysed by N-acetyl-gamma-glutamyl-phosphate reductase: AYR52_08530.
4. N-Acetyl-L-glutamate 5-semialdehyde => N-Acetylornithine. N-Acetylornithine + 2-Oxoglutarate <=> N-Acetyl-L-glutamate 5-semialdehyde + L-Glutamate (R02283, EC 2.6.1.11). Catalysed by acetylornithine/N-succinyldiaminopimelate aminotransferase: argD (AYR52_08515).
5. N-Acetylornithine => L-Ornithine. N-Acetylornithine + L-Glutamate <=> L-Ornithine + N-Acetyl-L-glutamate (R02282, EC 2.3.1.35). Catalysed by glutamate N-acetyltransferase / amino-acid N-acetyltransferase: AYR52_08525.

Reaction sequence 7:
1. Oxaloacetate + Acetyl-CoA => Citrate. Citrate + CoA <=> Acetyl-CoA + H2O + Oxaloacetate (R00351, EC 2.3.3.1, 2.3.3.5). Catalysed by citrate synthase: AYR52_04085.
2. Citrate => Isocitrate. Citrate <=> cis-Aconitate + H2O (R01325, EC 4.2.1.3). Catalysed by aconitate hydratase: AYR52_04080. Then: Isocitrate <=> cis-Aconitate + H2O (R01900, EC 4.2.1.3). Catalysed by aconitate hydratase: AYR52_04080. Alternatively: Citrate <=> Isocitrate (R01324, EC 4.2.1.3). Catalysed by aconitate hydratase: AYR52_04080.
3. Isocitrate => 2-Oxoglutarate. Isocitrate + NADP+ <=> Oxalosuccinate + NADPH + H+ (R01899, EC 1.1.1.42). Catalysed by isocitrate dehydrogenase: AYR52_09490. Then: Oxalosuccinate <=> 2-Oxoglutarate + CO2 (R00268, EC 1.1.1.42). Catalysed by isocitrate dehydrogenase: AYR52_09490. Alternatively: Isocitrate + NADP+ <=> 2-Oxoglutarate + CO2 + NADPH + H+ (R00267, EC 1.1.1.42). Catalysed by isocitrate dehydrogenase: AYR52_09490.

Reaction sequence 8:
1. L-Glutamate => L-Glutamyl 5-phosphate. ATP + L-Glutamate <=> ADP + L-Glutamyl 5-phosphate (R00239, EC 2.7.2.11). Catalysed by glutamate 5-kinase: AYR52_05630.
2. L-Glutamyl 5-phosphate => L-Glutamate 5-semialdehyde. L-Glutamate 5-semialdehyde + Orthophosphate + NADP+ <=> L-Glutamyl 5-phosphate + NADPH + H+ (R03313, EC 1.2.1.41). Catalysed by glutamate-5-semialdehyde dehydrogenase: proA (AYR52_05625).
3. L-Glutamate 5-semialdehyde => (S)-1-Pyrroline-5-carboxylate. L-Glutamate 5-semialdehyde <=> (S)-1-Pyrroline-5-carboxylate + H2O (R03314). Non-enzymatic.
4. (S)-1-Pyrroline-5-carboxylate => L-Proline. L-Proline + NADP+ <=> (S)-1-Pyrroline-5-carboxylate + NADPH + H+ (R01251, EC 1.5.1.2). Catalysed by pyrroline-5-carboxylate reductase: AYR52_01270.

Reaction sequence 9:
1. Carbamoyl phosphate + L-Ornithine => L-Citrulline. Carbamoyl phosphate + L-Ornithine <=> Orthophosphate + L-Citrulline (R01398, EC 2.1.3.3). Catalysed by ornithine carbamoyltransferase: AYR52_08510.
2. L-Citrulline + L-Aspartate => N-(L-Arginino)succinate. ATP + L-Citrulline + L-Aspartate <=> AMP + Diphosphate + N-(L-Arginino)succinate (R01954, EC 6.3.4.5). Catalysed by argininosuccinate synthase: AYR52_06660.
3. N-(L-Arginino)succinate => L-Arginine + Fumarate. N-(L-Arginino)succinate <=> Fumarate + L-Arginine (R01086, EC 4.3.2.1). Catalysed by argininosuccinate lyase: AYR52_06655.

Reaction sequence 10 (genes listed for only part of it):
1. L-Aspartate => 4-Phospho-L-aspartate. Reaction R00480 (AYR52_05465), as in step 1 of reaction sequence 2.
2. 4-Phospho-L-aspartate => L-Aspartate 4-semialdehyde. Reaction R02291 (AYR52_10615), as in step 2 of reaction sequence 2.
3. L-Aspartate 4-semialdehyde => (2S,4S)-4-Hydroxy-2,3,4,5-tetrahydrodipicolinate. Reaction R10147 (AYR52_05180), as in step 3 of reaction sequence 2.
4. (2S,4S)-4-Hydroxy-2,3,4,5-tetrahydrodipicolinate => 2,3,4,5-Tetrahydrodipicolinate. Reaction R04198 (AYR52_03920), as in step 4 of reaction sequence 2. Alternatively: Reaction R04199 (AYR52_03920), as in step 4 of reaction sequence 2.
5. 2,3,4,5-Tetrahydrodipicolinate => N-Succinyl-2-L-amino-6-oxoheptanedioate. Reaction R04365. No gene is listed for this step.
6. N-Succinyl-2-L-amino-6-oxoheptanedioate => N-Succinyl-LL-2,6-diaminoheptanedioate. N-Succinyl-LL-2,6-diaminoheptanedioate + 2-Oxoglutarate <=> N-Succinyl-2-L-amino-6-oxoheptanedioate + L-Glutamate (R04475, EC 2.6.1.17). Catalysed by acetylornithine/N-succinyldiaminopimelate aminotransferase: argD.
7. N-Succinyl-LL-2,6-diaminoheptanedioate => LL-2,6-Diaminoheptanedioate. N-Succinyl-LL-2,6-diaminoheptanedioate + H2O <=> Succinate + LL-2,6-Diaminoheptanedioate (R02734, EC 3.5.1.18). Catalysed by succinyl-diaminopimelate desuccinylase: AYR52_08670.
8. LL-2,6-Diaminoheptanedioate => meso-2,6-Diaminoheptanedioate. Reaction R02735 (AYR52_05365), as in step 8 of reaction sequence 2.
9. meso-2,6-Diaminoheptanedioate => L-Lysine. Reaction R00451 (AYR52_03640), as in step 9 of reaction sequence 2.

Reaction sequence 11:
1. Chorismate => Anthranilate. Chorismate + Ammonia <=> Anthranilate + Pyruvate + H2O (R00985, EC 4.1.3.27). Catalysed by anthranilate synthase component I: AYR52_00145; anthranilate synthase component II: AYR52_00150. Alternatively: Chorismate + L-Glutamine <=> Anthranilate + Pyruvate + L-Glutamate (R00986, EC 4.1.3.27). Catalysed by anthranilate synthase component I: AYR52_00145; anthranilate synthase component II: AYR52_00150.
2. Anthranilate => N-(5-Phospho-D-ribosyl)anthranilate. N-(5-Phospho-D-ribosyl)anthranilate + Diphosphate <=> Anthranilate + 5-Phospho-alpha-D-ribose 1-diphosphate (R01073, EC 2.4.2.18). Catalysed by anthranilate phosphoribosyltransferase: AYR52_00155.
3. N-(5-Phospho-D-ribosyl)anthranilate <=> 1-(2-Carboxyphenylamino)-1-deoxy-D-ribulose 5-phosphate (R03509, EC 5.3.1.24). Catalysed by phosphoribosylanthranilate isomerase: AYR52_00165.
4. 1-(2-Carboxyphenylamino)-1-deoxy-D-ribulose 5-phosphate => Indoleglycerol phosphate. 1-(2-Carboxyphenylamino)-1-deoxy-D-ribulose 5-phosphate <=> Indoleglycerol phosphate + CO2 + H2O (R03508, EC 4.1.1.48). Catalysed by indole-3-glycerol phosphate synthase: AYR52_00160.
5. Indoleglycerol phosphate => L-Tryptophan. L-Serine + Indoleglycerol phosphate <=> L-Tryptophan + D-Glyceraldehyde 3-phosphate + H2O (R02722, EC 4.2.1.20). Catalysed by tryptophan synthase alpha chain: AYR52_00175.

Reaction sequence 12 (genes listed for only part of it):
1. Phosphoenolpyruvate + D-Erythrose 4-phosphate => 2-Dehydro-3-deoxy-D-arabino-heptonate 7-phosphate. Phosphoenolpyruvate + D-Erythrose 4-phosphate + H2O <=> 2-Dehydro-3-deoxy-D-arabino-heptonate 7-phosphate + Orthophosphate (R01826, EC 2.5.1.54). Catalysed by 3-deoxy-7-phosphoheptulonate synthase: AYR52_05650.
2. 2-Dehydro-3-deoxy-D-arabino-heptonate 7-phosphate => 3-Dehydroquinate. 2-Dehydro-3-deoxy-D-arabino-heptonate 7-phosphate <=> 3-Dehydroquinate + Orthophosphate (R03083, EC 4.2.3.4). Catalysed by 3-dehydroquinate synthase: AYR52_05645.
3. 3-Dehydroquinate => 3-Dehydroshikimate. Reaction R03084. No gene is listed for this step.
4. 3-Dehydroshikimate => Shikimate. Reaction R02413. No gene is listed for this step.
5. Shikimate => Shikimate 3-phosphate. ATP + Shikimate <=> ADP + Shikimate 3-phosphate (R02412, EC 2.7.1.71). Catalysed by shikimate kinase: AYR52_11015.
6. Shikimate 3-phosphate => 5-O-(1-Carboxyvinyl)-3-phosphoshikimate. Phosphoenolpyruvate + Shikimate 3-phosphate <=> Orthophosphate + 5-O-(1-Carboxyvinyl)-3-phosphoshikimate (R03460, EC 2.5.1.19). Catalysed by 3-phosphoshikimate 1-carboxyvinyltransferase: AYR52_01055.
7. 5-O-(1-Carboxyvinyl)-3-phosphoshikimate => Chorismate. 5-O-(1-Carboxyvinyl)-3-phosphoshikimate <=> Chorismate + Orthophosphate (R01714, EC 4.2.3.5). Catalysed by chorismate synthase: AYR52_01050.

Reaction sequence 13 (genes listed for only part of it):
1. D-Fructose 6-phosphate + D-Glyceraldehyde 3-phosphate <=> D-Erythrose 4-phosphate + D-Xylulose 5-phosphate (R01067, EC 2.2.1.1). Catalysed by transketolase: AYR52_05660.
2. D-Erythrose 4-phosphate + D-Fructose 6-phosphate <=> Sedoheptulose 7-phosphate + D-Glyceraldehyde 3-phosphate. Reaction R08575. No gene is listed for this step.
3. Sedoheptulose 7-phosphate + D-Glyceraldehyde 3-phosphate <=> D-Ribose 5-phosphate + D-Xylulose 5-phosphate (R01641, EC 2.2.1.1). Catalysed by transketolase: AYR52_05660.
4. D-Xylulose 5-phosphate <=> D-Ribulose 5-phosphate. D-Ribulose 5-phosphate <=> D-Xylulose 5-phosphate (R01529, EC 5.1.3.1). Catalysed by ribulose-phosphate 3-epimerase: AYR52_03420.
5. D-Ribulose 5-phosphate <=> D-Ribose 5-phosphate. D-Ribose 5-phosphate <=> D-Ribulose 5-phosphate (R01056, EC 5.3.1.6). Catalysed by ribose 5-phosphate isomerase A: AYR52_02550.

Reaction sequence 14 (genes listed for only part of it):
1. Pyruvate => (R)-2-Methylmalate. Reaction R07399. No gene is listed for this step.
2. (R)-2-Methylmalate => 2-Methylmaleate. (R)-2-Methylmalate <=> 2-Methylmaleate + H2O (R03896, EC 4.2.1.35). Catalysed by 3-isopropylmalate/(R)-2-methylmalate dehydratase large subunit: AYR52_09600; 3-isopropylmalate/(R)-2-methylmalate dehydratase small subunit: leuD (AYR52_09595).
3. 2-Methylmaleate => D-erythro-3-Methylmalate. 2-Methylmaleate + H2O <=> D-erythro-3-Methylmalate (R03898, EC 4.2.1.35). Catalysed by 3-isopropylmalate/(R)-2-methylmalate dehydratase large subunit: AYR52_09600; 3-isopropylmalate/(R)-2-methylmalate dehydratase small subunit: leuD.
4. D-erythro-3-Methylmalate => 2-Oxobutanoate. 2-Oxobutanoate + CO2 + NADH + H+ <=> D-erythro-3-Methylmalate + NAD+ (R00994, EC 1.1.1.85). Catalysed by 3-isopropylmalate dehydrogenase: AYR52_09605.

Reaction sequence 15 (genes listed for only part of it):
1. L-Methionine => S-Adenosyl-L-methionine. Orthophosphate + Diphosphate + S-Adenosyl-L-methionine <=> ATP + L-Methionine + H2O (R00177, EC 2.5.1.6). Catalysed by S-adenosylmethionine synthetase: AYR52_02780.
2. S-Adenosyl-L-methionine => S-Adenosyl-L-homocysteine. Reaction R10404. No gene is listed for this step.
3. S-Adenosyl-L-homocysteine => S-Ribosyl-L-homocysteine. S-Adenosyl-L-homocysteine + H2O <=> S-Ribosyl-L-homocysteine + Adenine (R00194, EC 3.2.2.9). Catalysed by adenosylhomocysteine nucleosidase: AYR52_05335.
4. S-Ribosyl-L-homocysteine => L-Homocysteine. S-Ribosyl-L-homocysteine <=> (S)-4,5-Dihydroxypentane-2,3-dione + L-Homocysteine (R01291, EC 4.4.1.21). Catalysed by S-ribosylhomocysteine lyase: AYR52_02385.
5. L-Homocysteine => L-Cystathionine. Reaction R10305. No gene is listed for this step.
6. L-Cystathionine => L-Cysteine. Reaction R01001. No gene is listed for this step.

Reaction sequence 16 (genes listed for only part of it):
1. 3-Phospho-D-glycerate <=> 3-Phosphonooxypyruvate. 3-Phospho-D-glycerate + NAD+ <=> 3-Phosphonooxypyruvate + NADH + H+ (R01513, EC 1.1.1.95). Catalysed by D-3-phosphoglycerate dehydrogenase / 2-oxoglutarate reductase: AYR52_01490.
2. 3-Phosphonooxypyruvate <=> O-Phospho-L-serine. O-Phospho-L-serine + 2-Oxoglutarate <=> 3-Phosphonooxypyruvate + L-Glutamate (R04173, EC 2.6.1.52). Catalysed by phosphoserine aminotransferase: AYR52_01485.
3. O-Phospho-L-serine => L-Serine. Reaction R00582. No gene is listed for this step.

Reaction sequence 17 (genes listed for only part of it):
1. D-Ribulose 5-phosphate + Formaldehyde <=> D-arabino-Hex-3-ulose 6-phosphate. Reaction R05338. No gene is listed for this step.
2. D-arabino-Hex-3-ulose 6-phosphate <=> D-Fructose 6-phosphate. Reaction R05339. No gene is listed for this step.
3. D-Fructose 6-phosphate <=> D-Fructose 1,6-bisphosphate. ATP + D-Fructose 6-phosphate <=> ADP + D-Fructose 1,6-bisphosphate (R00756, EC 2.7.1.11). Catalysed by 6-phosphofructokinase 1: AYR52_04560.
4. D-Fructose 1,6-bisphosphate <=> D-Glyceraldehyde 3-phosphate. D-Fructose 1,6-bisphosphate <=> Glycerone phosphate + D-Glyceraldehyde 3-phosphate (R01068, EC 4.1.2.13). Catalysed by fructose-bisphosphate aldolase, class II: AYR52_06245.

Further reactions:
* L-Threonine => 2-Oxobutanoate. L-Threonine <=> 2-Oxobutanoate + Ammonia (R00996, EC 4.3.1.19). Catalysed by threonine dehydratase: AYR52_11620.
* O-Phospho-L-homoserine => L-Threonine. O-Phospho-L-homoserine + H2O <=> L-Threonine + Orthophosphate (R01466, EC 4.2.3.1). Catalysed by threonine synthase: AYR52_09615.
* Prephenate => Phenylpyruvate. Prephenate <=> Phenylpyruvate + H2O + CO2 (R01373, EC 4.2.1.51). Catalysed by prephenate dehydratase: AYR52_05640.
* Phenylpyruvate => L-Phenylalanine. L-Phenylalanine + 2-Oxoglutarate <=> Phenylpyruvate + L-Glutamate (R00694, EC 2.6.1.9). Catalysed by histidinol-phosphate aminotransferase: AYR52_11320.
* Prephenate => 3-(4-Hydroxyphenyl)pyruvate. Prephenate + NAD+ <=> 3-(4-Hydroxyphenyl)pyruvate + CO2 + NADH + H+ (R01728, EC 1.3.1.12). Catalysed by prephenate dehydrogenase: AYR52_11010.
* 3-(4-Hydroxyphenyl)pyruvate => L-Tyrosine. L-Tyrosine + 2-Oxoglutarate <=> 3-(4-Hydroxyphenyl)pyruvate + L-Glutamate (R00734, EC 2.6.1.9). Catalysed by histidinol-phosphate aminotransferase: AYR52_11320.
* L-Arogenate => L-Phenylalanine. L-Arogenate <=> L-Phenylalanine + H2O + CO2 (R00691, EC 4.2.1.51). Catalysed by prephenate dehydratase: AYR52_05640.
* L-Serine => O-Acetyl-L-serine. L-Serine + Acetyl-CoA <=> O-Acetyl-L-serine + CoA (R00586, EC 2.3.1.30). Catalysed by serine O-acetyltransferase: AYR52_09940.
* D-Ribose 5-phosphate => 5-Phospho-alpha-D-ribose 1-diphosphate. ATP + D-Ribose 5-phosphate <=> AMP + 5-Phospho-alpha-D-ribose 1-diphosphate (R01049, EC 2.7.6.1). Catalysed by ribose-phosphate pyrophosphokinase: AYR52_08365, AYR52_10460.
* Pyruvate => Oxaloacetate. ATP + Pyruvate + HCO3- <=> ADP + Orthophosphate + Oxaloacetate (R00344, EC 6.4.1.1). Catalysed by pyruvate carboxylase: AYR52_05240.
* 3-Methyl-2-oxobutanoic acid => alpha-Isopropylmalate. alpha-Isopropylmalate + CoA <=> Acetyl-CoA + 3-Methyl-2-oxobutanoic acid + H2O (R01213, EC 2.3.3.13). Catalysed by 2-isopropylmalate synthase: AYR52_09610.
* alpha-Isopropylmalate => (2R,3S)-3-Isopropylmalate. (2R,3S)-3-Isopropylmalate <=> alpha-Isopropylmalate (R10170, EC 4.2.1.33). Catalysed by 3-isopropylmalate/(R)-2-methylmalate dehydratase large subunit: AYR52_09600; 3-isopropylmalate/(R)-2-methylmalate dehydratase small subunit: leuD.
* (2R,3S)-3-Isopropylmalate => 4-Methyl-2-oxopentanoate. (2R,3S)-3-Isopropylmalate + NAD+ <=> 4-Methyl-2-oxopentanoate + CO2 + NADH + H+ (R10052, EC 1.1.1.85). Catalysed by 3-isopropylmalate dehydrogenase: AYR52_09605.
* L-Aspartate => L-Asparagine. ATP + L-Aspartate + L-Glutamine + H2O <=> AMP + Diphosphate + L-Asparagine + L-Glutamate (R00578, EC 6.3.5.4). Catalysed by asparagine synthase (glutamine-hydrolysing): AYR52_08945.
* L-Glutamate => L-Glutamine. ATP + L-Glutamate + Ammonia <=> ADP + Orthophosphate + L-Glutamine (R00253, EC 6.3.1.2). Catalysed by glutamine synthetase: AYR52_03215.
* Glycine <=> L-Serine. 5,10-Methylenetetrahydrofolate + Glycine + H2O <=> Tetrahydrofolate + L-Serine (R00945, EC 2.1.2.1). Catalysed by glycine hydroxymethyltransferase: glyA (AYR52_06155).
* L-Serine => Pyruvate. L-Serine <=> Pyruvate + Ammonia (R00220, EC 4.3.1.17, 4.3.1.19). Catalysed by L-serine dehydratase: AYR52_11710, AYR52_11715; threonine dehydratase: AYR52_11620.
* (S)-1-Pyrroline-5-carboxylate => L-Proline. L-Proline + NAD+ <=> (S)-1-Pyrroline-5-carboxylate + NADH + H+ (R01248, EC 1.5.1.2). Catalysed by pyrroline-5-carboxylate reductase: AYR52_01270.
* L-Histidinol => L-Histidine. L-Histidinol + 2 NAD+ + H2O <=> L-Histidine + 2 NADH + 2 H+ (R01158, EC 1.1.1.23). Catalysed by histidinol dehydrogenase: AYR52_11285.
* L-Leucine <=> 4-Methyl-2-oxopentanoate. L-Leucine + 2-Oxoglutarate <=> 4-Methyl-2-oxopentanoate + L-Glutamate (R01090, EC 2.6.1.42). Catalysed by branched-chain amino acid aminotransferase: AYR52_11635.

This pathway is Biosynthesis of amino acids - Loigolactobacillus backii.
KEGG pathway lbt01230
Class: Pathway map

Modules complete in this genome:
* Valine/isoleucine biosynthesis, pyruvate => valine / 2-oxobutanoate => isoleucine (M00019)
* Histidine biosynthesis, PRPP => histidine (M00026)
* Ornithine biosynthesis, glutamate => ornithine (M00028)
* Citrate cycle, first carbon oxidation, oxaloacetate => 2-oxoglutarate (M00010)
* Glycolysis, core module involving three-carbon compounds (M00002)
* PRPP biosynthesis, ribose-5P => PRPP (M00005)
* Lysine biosynthesis, acetyl-DAP pathway, aspartate => lysine (M00525)
* Proline biosynthesis, glutamate => proline (M00015)
* Methionine biosynthesis, aspartate => homoserine => methionine (M00017)
* Threonine biosynthesis, aspartate => homoserine => threonine (M00018)
* Isoleucine biosynthesis, threonine => 2-oxobutanoate => isoleucine (M00570)
* Leucine biosynthesis, 2-oxoisovalerate => 2-oxoisocaproate (M00432)
* Arginine biosynthesis, ornithine => arginine (M00844)
